A KEGG organism pathway
Organism: Pseudoleptotrichia goodfellowii (Prokaryotes > Bacteria > Fusobacteriota > Pseudoleptotrichia)
Derived from the reference map by orthology, which does not show that the pathway is active here.

## Reaction sequence 1
Step 1: Ascorbate <=> L-Ascorbate 6-phosphate. Protein N(pi)-phospho-L-histidine + Ascorbate <=> Protein histidine + L-Ascorbate 6-phosphate (R07671, EC 2.7.1.194). Catalysed by ascorbate PTS system EIIA or EIIAB component: JCM16774_0250, JCM16774_0262, JCM16774_0525, JCM16774_0629; ascorbate PTS system EIIB component: JCM16774_0251, JCM16774_0263, ptxB (JCM16774_0526), JCM16774_0628; ascorbate PTS system EIIC component: JCM16774_0252, ulaA (JCM16774_0264), JCM16774_0527, ulaA (JCM16774_0627).
Step 2: L-Ascorbate 6-phosphate <=> 3-Dehydro-L-gulonate 6-phosphate. L-Ascorbate 6-phosphate + H2O <=> 3-Dehydro-L-gulonate 6-phosphate (R07677, EC 3.1.1.-). Catalysed by L-ascorbate 6-phosphate lactonase: JCM16774_0626.
Step 3: 3-Dehydro-L-gulonate 6-phosphate <=> L-Xylulose 5-phosphate. 3-Dehydro-L-gulonate 6-phosphate + H+ <=> L-Xylulose 5-phosphate + CO2 (R07125, EC 4.1.1.85). Catalysed by 3-dehydro-L-gulonate-6-phosphate decarboxylase: ulaD (JCM16774_0630).
Step 4: L-Xylulose 5-phosphate <=> L-Ribulose 5-phosphate. L-Ribulose 5-phosphate <=> L-Xylulose 5-phosphate (R03244, EC 5.1.3.22). Catalysed by L-ribulose-5-phosphate 3-epimerase: JCM16774_0631.
Step 5: L-Ribulose 5-phosphate <=> D-Xylulose 5-phosphate (R05850, EC 5.1.3.4). Catalysed by L-ribulose-5-phosphate 4-epimerase: JCM16774_0632.

## Reaction sequence 2
Step 1: Acetyl-CoA <=> Acetyl phosphate. Acetyl-CoA + Orthophosphate <=> CoA + Acetyl phosphate (R00230, EC 2.3.1.8). Catalysed by phosphate acetyltransferase: JCM16774_2095.
Step 2: Acetyl phosphate <=> Acetate. ATP + Acetate <=> ADP + Acetyl phosphate (R00315, EC 2.7.2.1). Catalysed by acetate kinase: JCM16774_2094.

## Reaction sequence 3 (genes listed for only part of it)
Step 1: CO2 + D-Ribulose 1,5-bisphosphate <=> 3-Phospho-D-glycerate. Reaction R00024. No gene is listed for this step.
Step 2: 3-Phospho-D-glycerate <=> 3-Phospho-D-glyceroyl phosphate. ATP + 3-Phospho-D-glycerate <=> ADP + 3-Phospho-D-glyceroyl phosphate (R01512, EC 2.7.2.3). Catalysed by phosphoglycerate kinase: JCM16774_0087.
Step 3: 3-Phospho-D-glyceroyl phosphate <=> D-Glyceraldehyde 3-phosphate. D-Glyceraldehyde 3-phosphate + Orthophosphate + NAD+ <=> 3-Phospho-D-glyceroyl phosphate + NADH + H+ (R01061, EC 1.2.1.12). Catalysed by glyceraldehyde 3-phosphate dehydrogenase (phosphorylating): JCM16774_0037.
Step 4: D-Glyceraldehyde 3-phosphate <=> Glycerone phosphate (R01015, EC 5.3.1.1). Catalysed by triosephosphate isomerase (TIM): JCM16774_0505, tpiA (JCM16774_1790).
Step 5: D-Glyceraldehyde 3-phosphate + Glycerone phosphate <=> D-Fructose 1,6-bisphosphate. D-Fructose 1,6-bisphosphate <=> Glycerone phosphate + D-Glyceraldehyde 3-phosphate (R01068, EC 4.1.2.13). Catalysed by fructose-bisphosphate aldolase, class II: JCM16774_1093.
Step 6: D-Fructose 1,6-bisphosphate <=> D-Fructose 6-phosphate. Reaction R00762. No gene is listed for this step.
Step 7: D-Fructose 6-phosphate + D-Glyceraldehyde 3-phosphate <=> D-Erythrose 4-phosphate + D-Xylulose 5-phosphate (R01067, EC 2.2.1.1). Catalysed by transketolase: JCM16774_0253, JCM16774_0254, JCM16774_0528, JCM16774_0529, JCM16774_0678, JCM16774_0679.
Step 8: D-Erythrose 4-phosphate + Glycerone phosphate <=> Sedoheptulose 1,7-bisphosphate. Sedoheptulose 1,7-bisphosphate <=> Glycerone phosphate + D-Erythrose 4-phosphate (R01829, EC 4.1.2.13). Catalysed by fructose-bisphosphate aldolase, class II: JCM16774_1093.
Step 9: From the product of step 7: D-Erythrose 4-phosphate + D-Fructose 6-phosphate <=> Sedoheptulose 7-phosphate + D-Glyceraldehyde 3-phosphate. Reaction R08575. No gene is listed for this step.
Step 10: From the product of step 8: Sedoheptulose 1,7-bisphosphate <=> Sedoheptulose 7-phosphate. Reaction R01845. No gene is listed for this step.
Step 11: Sedoheptulose 7-phosphate + D-Glyceraldehyde 3-phosphate <=> D-Ribose 5-phosphate + D-Xylulose 5-phosphate (R01641, EC 2.2.1.1). Catalysed by transketolase: JCM16774_0253, JCM16774_0254, JCM16774_0528, JCM16774_0529, JCM16774_0678, JCM16774_0679.
Step 12: D-Ribose 5-phosphate <=> D-Ribulose 5-phosphate (R01056, EC 5.3.1.6). Catalysed by ribose 5-phosphate isomerase B: JCM16774_0255, JCM16774_1122.
Step 13: From the product of step 11: D-Xylulose 5-phosphate <=> D-Ribulose 5-phosphate. D-Ribulose 5-phosphate <=> D-Xylulose 5-phosphate (R01529, EC 5.1.3.1). Catalysed by ribulose-phosphate 3-epimerase: JCM16774_1099.
Step 14: D-Ribulose 5-phosphate <=> D-Ribulose 1,5-bisphosphate. Reaction R01523. No gene is listed for this step.

## Reaction sequence 4 (genes listed for only part of it)
Step 1: beta-D-Glucose 6-phosphate <=> D-Glucono-1,5-lactone 6-phosphate. Reaction R02736 or R10907. No gene is listed for this step.
Step 2: D-Glucono-1,5-lactone 6-phosphate <=> 6-Phospho-D-gluconate. Reaction R02035. No gene is listed for this step.
Step 3: 6-Phospho-D-gluconate <=> D-Ribulose 5-phosphate. Reaction R01528 or R10221. No gene is listed for this step.
Step 4: D-Ribulose 5-phosphate <=> D-Xylulose 5-phosphate. Reaction R01529 (JCM16774_1099), as in step 13 of reaction sequence 3.
Step 5: From the product of step 3: D-Ribulose 5-phosphate <=> D-Ribose 5-phosphate. Reaction R01056 (JCM16774_0255, JCM16774_1122), as in step 12 of reaction sequence 3.
Step 6: D-Ribose 5-phosphate + D-Xylulose 5-phosphate <=> Sedoheptulose 7-phosphate + D-Glyceraldehyde 3-phosphate. Reaction R01641 (JCM16774_0253, JCM16774_0254, JCM16774_0528, JCM16774_0529, JCM16774_0678, JCM16774_0679), as in step 11 of reaction sequence 3.
Step 7: Sedoheptulose 7-phosphate + D-Glyceraldehyde 3-phosphate <=> D-Erythrose 4-phosphate + D-Fructose 6-phosphate. Reaction R08575. No gene is listed for this step.
Step 8: D-Erythrose 4-phosphate + D-Xylulose 5-phosphate <=> D-Fructose 6-phosphate + D-Glyceraldehyde 3-phosphate. Reaction R01067 (JCM16774_0253, JCM16774_0254, JCM16774_0528, JCM16774_0529, JCM16774_0678, JCM16774_0679), as in step 7 of reaction sequence 3.
Step 9: D-Fructose 6-phosphate <=> alpha-D-Glucose 6-phosphate. alpha-D-Glucose 6-phosphate <=> D-Fructose 6-phosphate (R13199, EC 5.3.1.9). Catalysed by glucose-6-phosphate isomerase: pgi (JCM16774_0076).
Step 10: alpha-D-Glucose 6-phosphate <=> beta-D-Glucose 6-phosphate (R02739, EC 5.3.1.9). Catalysed by glucose-6-phosphate isomerase: pgi.

## Reaction sequence 5 (genes listed for only part of it)
Step 1: D-Gluconic acid <=> 2-Dehydro-3-deoxy-D-gluconate. Reaction R01538. No gene is listed for this step.
Step 2: 2-Dehydro-3-deoxy-D-gluconate <=> 2-Dehydro-3-deoxy-6-phospho-D-gluconate. ATP + 2-Dehydro-3-deoxy-D-gluconate <=> ADP + 2-Dehydro-3-deoxy-6-phospho-D-gluconate (R01541, EC 2.7.1.45). Catalysed by 2-dehydro-3-deoxygluconokinase: JCM16774_1518.
Step 3: 2-Dehydro-3-deoxy-6-phospho-D-gluconate <=> D-Glyceraldehyde 3-phosphate + Pyruvate (R05605, EC 4.1.2.14). Catalysed by 2-dehydro-3-deoxyphosphogluconate aldolase / (4S)-4-hydroxy-2-oxoglutarate aldolase: eda (JCM16774_1507).
Step 4: D-Glyceraldehyde 3-phosphate <=> 3-Phospho-D-glyceroyl phosphate. Reaction R01061 (JCM16774_0037), as in step 3 of reaction sequence 3.
Step 5: 3-Phospho-D-glyceroyl phosphate <=> 3-Phospho-D-glycerate. Reaction R01512 (JCM16774_0087), as in step 2 of reaction sequence 3.

## Reaction sequence 6 (genes listed for only part of it)
Step 1: Phosphoenolpyruvate <=> Oxaloacetate. Orthophosphate + Oxaloacetate <=> H2O + Phosphoenolpyruvate + CO2 (R00345, EC 4.1.1.31). Catalysed by phosphoenolpyruvate carboxylase: JCM16774_1925.
Step 2: Oxaloacetate <=> L-Aspartate. Reaction R00355. No gene is listed for this step.
Step 3: L-Aspartate <=> Oxaloacetate. Reaction R00355. No gene is listed for this step.
Step 4: Oxaloacetate <=> Phosphoenolpyruvate. ATP + Oxaloacetate <=> ADP + Phosphoenolpyruvate + CO2 (R00341, EC 4.1.1.49). Catalysed by phosphoenolpyruvate carboxykinase (ATP): JCM16774_0064.

## Further reactions
  Acetyl-CoA <=> Malonyl-CoA. ATP + Acetyl-CoA + HCO3- <=> ADP + Orthophosphate + Malonyl-CoA (R00742, EC 6.4.1.2). Catalysed by acetyl-CoA carboxylase, biotin carboxylase subunit: JCM16774_2062; acetyl-CoA carboxylase carboxyl transferase subunit alpha: JCM16774_0777; acetyl-CoA carboxylase carboxyl transferase subunit beta: JCM16774_0776; acetyl-CoA carboxylase biotin carboxyl carrier protein: JCM16774_0195.
  Catechol <=> 2-Hydroxymuconate semialdehyde. Catechol + Oxygen <=> 2-Hydroxymuconate semialdehyde (R00816, EC 1.13.11.2). Catalysed by catechol 2,3-dioxygenase: JCM16774_1431.
  Acetaldehyde <=> Acetyl-CoA. Acetaldehyde + CoA + NAD+ <=> Acetyl-CoA + NADH + H+ (R00228, EC 1.2.1.10). Catalysed by acetaldehyde dehydrogenase / alcohol dehydrogenase: JCM16774_2092.
  4-Methylcatechol <=> 2-Hydroxy-5-methyl-cis,cis-muconic semialdehyde. 4-Methylcatechol + Oxygen <=> 2-Hydroxy-5-methyl-cis,cis-muconic semialdehyde (R05295, EC 1.13.11.2). Catalysed by catechol 2,3-dioxygenase: JCM16774_1431.
  Acetyl-CoA <=> Pyruvate. 2 Reduced ferredoxin + Acetyl-CoA + CO2 + 2 H+ <=> 2 Oxidized ferredoxin + Pyruvate + CoA (R01196, EC 1.2.7.1). Catalysed by pyruvate-ferredoxin/flavodoxin oxidoreductase: JCM16774_0276.
  Acetyl-CoA <=> Pyruvate. Pyruvate + CoA + Oxidized flavodoxin <=> Acetyl-CoA + CO2 + Reduced flavodoxin (R10866, EC 1.2.8.1). Catalysed by pyruvate-ferredoxin/flavodoxin oxidoreductase: JCM16774_0276.
  Glycine <=> L-Serine. 5,10-Methylenetetrahydrofolate + Glycine + H2O <=> Tetrahydrofolate + L-Serine (R00945, EC 2.1.2.1). Catalysed by glycine hydroxymethyltransferase: glyA (JCM16774_0802).
  2-Phospho-D-glycerate <=> Phosphoenolpyruvate. 2-Phospho-D-glycerate <=> Phosphoenolpyruvate + H2O (R00658, EC 4.2.1.11). Catalysed by enolase 1/2/3: eno (JCM16774_0402).
  Formate + Tetrahydrofolate <=> 10-Formyltetrahydrofolate. Tetrahydrofolate + Formate + ATP <=> ADP + Orthophosphate + 10-Formyltetrahydrofolate (R00943, EC 6.3.4.3). Catalysed by formate--tetrahydrofolate ligase: JCM16774_1434.
  10-Formyltetrahydrofolate <=> 5,10-Methenyltetrahydrofolate. 5,10-Methenyltetrahydrofolate + H2O <=> 10-Formyltetrahydrofolate + H+ (R01655, EC 3.5.4.9). Catalysed by methylenetetrahydrofolate dehydrogenase (NADP+) / methenyltetrahydrofolate cyclohydrolase: JCM16774_0194.
  5,10-Methenyltetrahydrofolate <=> 5,10-Methylenetetrahydrofolate. 5,10-Methylenetetrahydrofolate + NADP+ <=> 5,10-Methenyltetrahydrofolate + NADPH (R01220, EC 1.5.1.5). Catalysed by methylenetetrahydrofolate dehydrogenase (NADP+) / methenyltetrahydrofolate cyclohydrolase: JCM16774_0194.
  5,10-Methylenetetrahydrofolate <=> 5-Methyltetrahydrofolate. 5-Methyltetrahydrofolate + NAD+ <=> 5,10-Methylenetetrahydrofolate + NADH + H+ (R07168, EC 1.5.1.54). Catalysed by methylenetetrahydrofolate reductase (NADH): JCM16774_0593.
  L-Aspartate <=> 4-Phospho-L-aspartate. ATP + L-Aspartate <=> ADP + 4-Phospho-L-aspartate (R00480, EC 2.7.2.4). Catalysed by aspartate kinase: JCM16774_1053, JCM16774_1420.
  4-Phospho-L-aspartate <=> L-Aspartate 4-semialdehyde. L-Aspartate 4-semialdehyde + Orthophosphate + NADP+ <=> 4-Phospho-L-aspartate + NADPH + H+ (R02291, EC 1.2.1.11). Catalysed by aspartate-semialdehyde dehydrogenase: JCM16774_1056.
  D-Fructose 6-phosphate <=> D-Fructose 1,6-bisphosphate. ATP + D-Fructose 6-phosphate <=> ADP + D-Fructose 1,6-bisphosphate (R00756, EC 2.7.1.11). Catalysed by 6-phosphofructokinase 1: JCM16774_0781.
  Acetaldehyde <=> Acetate. Acetaldehyde + NAD+ + H2O <=> Acetate + NADH + H+ (R00710, EC 1.2.1.3). Catalysed by aldehyde dehydrogenase (NAD+): JCM16774_1208.
  Pyruvate <=> Phosphoenolpyruvate. ATP + Pyruvate <=> ADP + Phosphoenolpyruvate (R00200, EC 2.7.1.40). Catalysed by pyruvate kinase: JCM16774_0782.
  Pyruvate <=> Acetyl-CoA. Pyruvate + CoA + NAD+ <=> Acetyl-CoA + CO2 + NADH + H+ (R00209, EC 1.2.1.104). Catalysed by pyruvate dehydrogenase E1 component subunit alpha: JCM16774_1759; pyruvate dehydrogenase E1 component subunit beta: JCM16774_1758; dihydrolipoyl dehydrogenase: lpdA (JCM16774_1756); pyruvate dehydrogenase E2 component (dihydrolipoyllysine-residue acetyltransferase): JCM16774_1757.
  Pyruvate <=> Acetyl-CoA. Acetyl-CoA + Formate <=> CoA + Pyruvate (R00212, EC 2.3.1.54). Catalysed by formate C-acetyltransferase: JCM16774_1806.
  L-Glutamate <=> 2-Oxoglutarate. L-Glutamate + NAD+ + H2O <=> 2-Oxoglutarate + Ammonia + NADH + H+ (R00243, EC 1.4.1.2). Catalysed by glutamate dehydrogenase: JCM16774_0901.
  2-Oxoglutarate <=> Succinyl-CoA. 2-Oxoglutarate + CoA + NAD+ <=> Succinyl-CoA + CO2 + NADH + H+ (R08549, EC 1.2.1.105). Catalysed by dihydrolipoyl dehydrogenase: lpdA.
  L-Glutamate <=> L-Glutamyl-tRNA(Glu). tRNA(Glu) + L-Glutamate + ATP <=> L-Glutamyl-tRNA(Glu) + Diphosphate + AMP (R05578, EC 6.1.1.17). Catalysed by glutamyl-tRNA synthetase: JCM16774_1499.
  L-Glutamyl-tRNA(Glu) <=> (S)-4-Amino-5-oxopentanoate. L-Glutamyl-tRNA(Glu) + NADPH + H+ <=> (S)-4-Amino-5-oxopentanoate + tRNA(Glu) + NADP+ (R04109, EC 1.2.1.70). Catalysed by glutamyl-tRNA reductase: JCM16774_2140.
  (S)-4-Amino-5-oxopentanoate <=> 5-Aminolevulinate. 5-Aminolevulinate <=> (S)-4-Amino-5-oxopentanoate (R02272, EC 5.4.3.8). Catalysed by glutamate-1-semialdehyde 2,1-aminomutase: JCM16774_2137.
  5-Aminolevulinate <=> Porphobilinogen. 2 5-Aminolevulinate <=> Porphobilinogen + 2 H2O (R00036, EC 4.2.1.24). Catalysed by porphobilinogen synthase: JCM16774_0514.
  Porphobilinogen <=> Hydroxymethylbilane. 4 Porphobilinogen + H2O <=> Hydroxymethylbilane + 4 Ammonia (R00084, EC 2.5.1.61). Catalysed by hydroxymethylbilane synthase: hemC (JCM16774_2139).
  Hydroxymethylbilane <=> Uroporphyrinogen III. Hydroxymethylbilane <=> Uroporphyrinogen III + H2O (R03165, EC 4.2.1.75). Catalysed by uroporphyrinogen III methyltransferase / synthase: JCM16774_2138.
  Uroporphyrinogen III <=> Precorrin 2. 2 S-Adenosyl-L-methionine + Uroporphyrinogen III <=> 2 S-Adenosyl-L-homocysteine + Precorrin 2 (R03194, EC 2.1.1.107). Catalysed by uroporphyrinogen III methyltransferase / synthase: JCM16774_2138.
  D-Glyceraldehyde 3-phosphate <=> 3-Phospho-D-glycerate. D-Glyceraldehyde 3-phosphate + NADP+ + H2O <=> 3-Phospho-D-glycerate + NADPH + H+ (R01058, EC 1.2.1.9). Catalysed by glyceraldehyde-3-phosphate dehydrogenase (NADP+): JCM16774_0903.
  D-Ribose 5-phosphate <=> 5-Phospho-alpha-D-ribose 1-diphosphate. ATP + D-Ribose 5-phosphate <=> AMP + 5-Phospho-alpha-D-ribose 1-diphosphate (R01049, EC 2.7.6.1). Catalysed by ribose-phosphate pyrophosphokinase: JCM16774_0647.
  Glutaconyl-1-CoA <=> Crotonoyl-CoA. Glutaconyl-1-CoA <=> Crotonoyl-CoA + CO2 (R03028, EC 1.3.8.6, 7.2.4.5). Catalysed by carboxybiotin decarboxylase: JCM16774_0068; glutaconyl-CoA/methylmalonyl-CoA decarboxylase subunit gamma: JCM16774_0067, JCM16774_2063; glutaconyl-CoA/methylmalonyl-CoA decarboxylase subunit delta: JCM16774_0066.
  L-Serine <=> O-Acetyl-L-serine. L-Serine + Acetyl-CoA <=> O-Acetyl-L-serine + CoA (R00586, EC 2.3.1.30). Catalysed by serine O-acetyltransferase: JCM16774_0092.
  Hydrogen sulfide + O-Acetyl-L-serine <=> Acetate + L-Cysteine. O-Acetyl-L-serine + Hydrogen sulfide <=> L-Cysteine + Acetate (R00897, EC 2.5.1.47). Catalysed by cysteine synthase: JCM16774_0093.
  L-Serine <=> 5,10-Methylenetetrahydromethanopterin. L-Serine + 5,6,7,8-Tetrahydromethanopterin <=> 5,10-Methylenetetrahydromethanopterin + Glycine + H2O (R09099, EC 2.1.2.1). Catalysed by glycine hydroxymethyltransferase: glyA.
  2-Phospho-D-glycerate <=> 3-Phospho-D-glycerate (R01518, EC 5.4.2.11, 5.4.2.12). Catalysed by 2,3-bisphosphoglycerate-dependent phosphoglycerate mutase: JCM16774_2142; 2,3-bisphosphoglycerate-independent phosphoglycerate mutase: JCM16774_1774.
  alpha-D-Glucose 6-phosphate <=> beta-D-Fructose 6-phosphate (R02740, EC 5.3.1.9). Catalysed by glucose-6-phosphate isomerase: pgi.
  2,3-Dihydroxytoluene <=> 2-Hydroxy-6-keto-2,4-heptadienoate. 2,3-Dihydroxytoluene + Oxygen <=> 2-Hydroxy-6-keto-2,4-heptadienoate (R04089, EC 1.13.11.2). Catalysed by catechol 2,3-dioxygenase: JCM16774_1431.
  L-Aspartate 4-semialdehyde <=> (2S,4S)-4-Hydroxy-2,3,4,5-tetrahydrodipicolinate. L-Aspartate 4-semialdehyde + Pyruvate <=> (2S,4S)-4-Hydroxy-2,3,4,5-tetrahydrodipicolinate + H2O (R10147, EC 4.3.3.7). Catalysed by 4-hydroxy-tetrahydrodipicolinate synthase: JCM16774_1055.
  Ammonia <=> L-Glutamine. ATP + L-Glutamate + Ammonia <=> ADP + Orthophosphate + L-Glutamine (R00253, EC 6.3.1.2). Catalysed by glutamine synthetase: JCM16774_0944.
  (S)-Ureidoglycolate <=> Oxalureate. (S)-Ureidoglycolate + NAD+ <=> Oxalureate + NADH + H+ (R02935, EC 1.1.1.350). Catalysed by ureidoglycolate dehydrogenase (NAD+): JCM16774_0854.
  (S)-Ureidoglycolate <=> Oxalureate. (S)-Ureidoglycolate + NADP+ <=> Oxalureate + NADPH + H+ (R02936, EC 1.1.1.154). Catalysed by ureidoglycolate dehydrogenase (NAD+): JCM16774_0854.
  3'-Phosphoadenylyl sulfate <=> Adenylyl sulfate. 3'-Phosphoadenylyl sulfate + H2O <=> Adenylyl sulfate + Orthophosphate (R00508, EC 3.1.3.7). Catalysed by bifunctional oligoribonuclease and PAP phosphatase NrnA: JCM16774_0720.
  Carbamoyl phosphate <=> Ammonia + CO2. ATP + Ammonia + HCO3- <=> ADP + Carbamoyl phosphate + H2O (R00150, EC 2.7.2.2). Catalysed by carbamate kinase: JCM16774_1318.
  D-Glucose 1-phosphate <=> UDP-glucose. UTP + D-Glucose 1-phosphate <=> Diphosphate + UDP-glucose (R00289, EC 2.7.7.9). Catalysed by UTP--glucose-1-phosphate uridylyltransferase: JCM16774_1253.
  (R)-Lactate <=> Pyruvate. (R)-Lactate + NAD+ <=> Pyruvate + NADH + H+ (R00704, EC 1.1.1.28). Catalysed by D-lactate dehydrogenase: JCM16774_1501.
  Ethanol <=> Acetaldehyde. Ethanol + NAD+ <=> Acetaldehyde + NADH + H+ (R00754, EC 1.1.1.1). Catalysed by acetaldehyde dehydrogenase / alcohol dehydrogenase: JCM16774_2092; alcohol dehydrogenase, propanol-preferring: JCM16774_1483.
  D-Fructose 1-phosphate <=> Glycerone phosphate. D-Fructose 1-phosphate <=> Glycerone phosphate + D-Glyceraldehyde (R02568, EC 4.1.2.13). Catalysed by fructose-bisphosphate aldolase, class II: JCM16774_1093.
  D-Glucose 1-phosphate <=> alpha-D-Glucose. D-Glucose 1-phosphate + H2O <=> alpha-D-Glucose + Orthophosphate (R00947, EC 3.1.3.10). Catalysed by glucose-1-phosphatase: JCM16774_1547.
  alpha-D-Glucose <=> beta-D-Glucose (R01602, EC 5.1.3.3). Catalysed by aldose 1-epimerase: JCM16774_0498.
  beta-D-Glucose <=> beta-D-Glucose 6-phosphate. ATP + beta-D-Glucose <=> ADP + beta-D-Glucose 6-phosphate (R01600, EC 2.7.1.2). Catalysed by glucokinase: JCM16774_0922, JCM16774_1527.
  alpha-D-Glucose <=> alpha-D-Glucose 6-phosphate. ATP + alpha-D-Glucose <=> ADP + alpha-D-Glucose 6-phosphate (R01786, EC 2.7.1.2). Catalysed by glucokinase: JCM16774_0922, JCM16774_1527.
  D-Glucose 1-phosphate <=> alpha-D-Glucose 6-phosphate (R00959, EC 5.4.2.2). Catalysed by phosphoglucomutase: JCM16774_0433, JCM16774_2252.
  Butanal <=> Butanoyl-CoA. Butanal + CoA + NAD+ <=> Butanoyl-CoA + NADH + H+ (R01172, EC 1.2.1.10). Catalysed by acetaldehyde dehydrogenase / alcohol dehydrogenase: JCM16774_2092.
  Butanoyl-CoA <=> Crotonoyl-CoA. Butanoyl-CoA + NAD+ <=> Crotonoyl-CoA + NADH + H+ (R01171, EC 1.3.1.44). Catalysed by enoyl-[acyl-carrier protein] reductase / trans-2-enoyl-CoA reductase (NAD+): JCM16774_1223.
  L-Homoserine <=> O-Phospho-L-homoserine. ATP + L-Homoserine <=> ADP + O-Phospho-L-homoserine (R01771, EC 2.7.1.39). Catalysed by homoserine kinase: JCM16774_1177.
  O-Phospho-L-homoserine <=> L-Threonine. O-Phospho-L-homoserine + H2O <=> L-Threonine + Orthophosphate (R01466, EC 4.2.3.1). Catalysed by threonine synthase: JCM16774_1299.
  L-Threonine <=> Glycine. L-Threonine <=> Glycine + Acetaldehyde (R00751, EC 4.1.2.48). Catalysed by threonine aldolase: JCM16774_0616.
  L-Homoserine <=> L-Aspartate 4-semialdehyde. L-Homoserine + NAD+ <=> L-Aspartate 4-semialdehyde + NADH + H+ (R01773, EC 1.1.1.3). Catalysed by homoserine dehydrogenase: JCM16774_1421.
  L-Homoserine <=> L-Aspartate 4-semialdehyde. L-Homoserine + NADP+ <=> L-Aspartate 4-semialdehyde + NADPH + H+ (R01775, EC 1.1.1.3). Catalysed by homoserine dehydrogenase: JCM16774_1421.
  L-Homoserine <=> O-Succinyl-L-homoserine. Succinyl-CoA + L-Homoserine <=> CoA + O-Succinyl-L-homoserine (R01777, EC 2.3.1.46). Catalysed by homoserine O-succinyltransferase/O-acetyltransferase: JCM16774_1552.
  (S)-Lactate <=> (S)-Malate. (S)-Malate <=> (S)-Lactate + CO2 (R11074, EC 4.1.1.101). Catalysed by malolactic enzyme: JCM16774_0712.
  N-Succinyl-LL-2,6-diaminoheptanedioate <=> LL-2,6-Diaminoheptanedioate. N-Succinyl-LL-2,6-diaminoheptanedioate + H2O <=> Succinate + LL-2,6-Diaminoheptanedioate (R02734, EC 3.5.1.18). Catalysed by succinyl-diaminopimelate desuccinylase: JCM16774_1075.
  LL-2,6-Diaminoheptanedioate <=> meso-2,6-Diaminoheptanedioate (R02735, EC 5.1.1.7). Catalysed by diaminopimelate epimerase: JCM16774_1054.
  meso-2,6-Diaminoheptanedioate <=> L-Lysine. meso-2,6-Diaminoheptanedioate <=> L-Lysine + CO2 (R00451, EC 4.1.1.20). Catalysed by diaminopimelate decarboxylase: JCM16774_1052.
  L-Fuculose 1-phosphate <=> (S)-Lactaldehyde + Glycerone phosphate. L-Fuculose 1-phosphate <=> Glycerone phosphate + (S)-Lactaldehyde (R02262, EC 4.1.2.17). Catalysed by L-fuculose-phosphate aldolase: JCM16774_0240.
  D-Fructose <=> D-Fructose 1-phosphate. Protein N(pi)-phospho-L-histidine + D-Fructose <=> Protein histidine + D-Fructose 1-phosphate (R03232, EC 2.7.1.202). Catalysed by fructose PTS system EIIA component: JCM16774_0129, JCM16774_0619; fructose PTS system EIIBC or EIIC component: JCM16774_1386.
  D-Allose <=> D-Allose 6-phosphate. ATP + D-Allose <=> ADP + D-Allose 6-phosphate (R03576, EC 2.7.1.55). Catalysed by allose kinase: JCM16774_0260.
  D-Allose 6-phosphate <=> D-Allulose 6-phosphate (R09030, EC 5.3.1.6). Catalysed by ribose 5-phosphate isomerase B: JCM16774_0255, JCM16774_1122.
  D-Allulose 6-phosphate <=> D-Fructose 6-phosphate (R09031, EC 5.1.3.-). Catalysed by D-allulose-6-phosphate 3-epimerase: JCM16774_0259.
  2,3,4,5-Tetrahydrodipicolinate <=> (2S,4S)-4-Hydroxy-2,3,4,5-tetrahydrodipicolinate. 2,3,4,5-Tetrahydrodipicolinate + NAD+ + H2O <=> (2S,4S)-4-Hydroxy-2,3,4,5-tetrahydrodipicolinate + NADH + H+ (R04198, EC 1.17.1.8). Catalysed by 4-hydroxy-tetrahydrodipicolinate reductase: JCM16774_0892.
  2,3,4,5-Tetrahydrodipicolinate <=> (2S,4S)-4-Hydroxy-2,3,4,5-tetrahydrodipicolinate. 2,3,4,5-Tetrahydrodipicolinate + NADP+ + H2O <=> (2S,4S)-4-Hydroxy-2,3,4,5-tetrahydrodipicolinate + NADPH + H+ (R04199, EC 1.17.1.8). Catalysed by 4-hydroxy-tetrahydrodipicolinate reductase: JCM16774_0892.
  3-Sulfocatechol <=> 2-Hydroxymuconate. 3-Sulfocatechol + Oxygen + H2O <=> 2-Hydroxymuconate + Sulfite (R07795, EC 1.13.11.2). Catalysed by catechol 2,3-dioxygenase: JCM16774_1431.
  Chloroacetaldehyde <=> Chloroacetic acid. Chloroacetaldehyde + NAD+ + H2O <=> Chloroacetic acid + NADH + H+ (R05286, EC 1.2.1.3). Catalysed by aldehyde dehydrogenase (NAD+): JCM16774_1208.
  Chloroacetic acid <=> Glycolate. Chloroacetic acid + H2O <=> Glycolate + Hydrochloric acid (R05287, EC 3.8.1.2). Catalysed by 2-haloacid dehalogenase: JCM16774_1506.
  trans-3-Chloro-2-propene-1-ol <=> trans-3-Chloroallyl aldehyde. trans-3-Chloro-2-propene-1-ol + NAD+ <=> trans-3-Chloroallyl aldehyde + NADH + H+ (R05233, EC 1.1.1.1). Catalysed by acetaldehyde dehydrogenase / alcohol dehydrogenase: JCM16774_2092; alcohol dehydrogenase, propanol-preferring: JCM16774_1483.
  trans-3-Chloroallyl aldehyde <=> trans-3-Chloroacrylic acid. trans-3-Chloroallyl aldehyde + H2O <=> trans-3-Chloroacrylic acid + 2 H+ (R05237, EC 1.2.1.3). Catalysed by aldehyde dehydrogenase (NAD+): JCM16774_1208.
  cis-3-Chloro-2-propene-1-ol <=> cis-3-Chloroallyl aldehyde. cis-3-Chloro-2-propene-1-ol + NAD+ <=> cis-3-Chloroallyl aldehyde + NADH + H+ (R05234, EC 1.1.1.1). Catalysed by acetaldehyde dehydrogenase / alcohol dehydrogenase: JCM16774_2092; alcohol dehydrogenase, propanol-preferring: JCM16774_1483.
  cis-3-Chloroallyl aldehyde <=> cis-3-Chloroacrylic acid. cis-3-Chloroallyl aldehyde + H2O <=> cis-3-Chloroacrylic acid + 2 H+ (R05238, EC 1.2.1.3). Catalysed by aldehyde dehydrogenase (NAD+): JCM16774_1208.
  3-Vinylcatechol <=> 2-Hydroxy-6-oxoocta-2,4,7-trienoate. 3-Vinylcatechol + Oxygen <=> 2-Hydroxy-6-oxoocta-2,4,7-trienoate (R05404, EC 1.13.11.2). Catalysed by catechol 2,3-dioxygenase: JCM16774_1431.
  4-Chlorocatechol <=> 5-Chloro-2-hydroxymuconic semialdehyde. 4-Chlorocatechol + Oxygen <=> 5-Chloro-2-hydroxymuconic semialdehyde (R05406, EC 1.13.11.2). Catalysed by catechol 2,3-dioxygenase: JCM16774_1431.
  1-Hydroxymethylnaphthalene <=> 1-Naphthaldehyde. 1-Hydroxymethylnaphthalene + NAD+ <=> 1-Naphthaldehyde + NADH + H+ (R06917, EC 1.1.1.1). Catalysed by acetaldehyde dehydrogenase / alcohol dehydrogenase: JCM16774_2092; alcohol dehydrogenase, propanol-preferring: JCM16774_1483.
  (2-Naphthyl)methanol <=> 2-Naphthaldehyde. (2-Naphthyl)methanol + NAD+ <=> 2-Naphthaldehyde + NADH + H+ (R06927, EC 1.1.1.1). Catalysed by acetaldehyde dehydrogenase / alcohol dehydrogenase: JCM16774_2092; alcohol dehydrogenase, propanol-preferring: JCM16774_1483.
  scyllo-Inositol <=> 2,4,6/3,5-Pentahydroxycyclohexanone. scyllo-Inositol + NADP+ <=> 2,4,6/3,5-Pentahydroxycyclohexanone + NADPH + H+ (R09954, EC 1.1.1.-). Catalysed by scyllo-inositol 2-dehydrogenase (NADP+): JCM16774_1279.

## Other genes on the map
  JCM16774_1524: 4-deoxy-L-threo-5-hexulose uronate isomerase [K01815; EC 5.3.1.17]

Name of this pathway: Microbial metabolism in diverse environments - Pseudoleptotrichia goodfellowii
KEGG pathway lgo01120
Class: Pathway map

## Modules complete in this genome
  Ascorbate degradation, ascorbate => D-xylulose-5P (M00550)
  Phosphate acetyltransferase-acetate kinase pathway, acetyl-CoA => acetate (M00579)

## Related pathways
  Glycolysis / Gluconeogenesis; Citrate cycle (TCA cycle); Pentose phosphate pathway; Fructose and mannose metabolism; Ascorbate and aldarate metabolism; Purine metabolism; Glycine, serine and threonine metabolism; Lysine biosynthesis; Lysine degradation; Tyrosine metabolism; Chlorocyclohexane and chlorobenzene degradation; Benzoate degradation; Inositol phosphate metabolism; Pyruvate metabolism; Xylene degradation; Chloroalkane and chloroalkene degradation; Naphthalene degradation; Glyoxylate and dicarboxylate metabolism; Methane metabolism; Carbon fixation by Calvin cycle; Other carbon fixation pathways; Vitamin B6 metabolism; Nicotinate and nicotinamide metabolism; Limonene degradation; Nitrogen metabolism; Sulfur metabolism
